Glycerolipid metabolism in Ligilactobacillus salivarius
Subsystem of Lactobacillus salivarius strain KLW008 (Tjmoutinho/Lactobacillus), a genome-scale metabolic model of Ligilactobacillus salivarius. It holds 3 reactions and 4 genes.
The model file names no subsystems; reactions are grouped by the subsystem or pathway that their identifiers have in BiGG, VMH, KEGG or MetaCyc, so a group may be only a fragment of its pathway.

1. glycerol:NAD+ 2-oxidoreductase (rxn00762_c), EC 1.1.1.6
   NAD + Glycerol <-> NADH + H+ + Glycerone  (cytosol)
   Genes: 1624__SBML_DOTbSBML_DOT__peg_._2035 or 1624__SBML_DOTbSBML_DOT__peg_._2035

2. ATP:glycerol 3-phosphotransferase (rxn00615_c), EC 2.7.1.30
   ATP + Glycerol <-> ADP + H+ + Glycerol-3-phosphate  (cytosol)
   Genes: 1624__SBML_DOTbSBML_DOT__peg_._1095

3. Glycerol:NAD+ oxidoreductase (rxn00763_c), EC 1.1.1.-, 1.1.1.1, 1.1.1.21
   NAD + Glycerol <-> NADH + H+ + D-Glyceraldehyde  (cytosol)
   Genes: 1624__SBML_DOTbSBML_DOT__peg_._1195 or 1624__SBML_DOTbSBML_DOT__peg_._1707

Genes: 1624__SBML_DOTbSBML_DOT__peg_._2035, 1624__SBML_DOTbSBML_DOT__peg_._1095, 1624__SBML_DOTbSBML_DOT__peg_._1195, 1624__SBML_DOTbSBML_DOT__peg_._1707